One subsystem of 1776045.0 (lanl/friendlyNets), a genome-scale metabolic model of Clostridium sp. C105KSO13: 12 reactions and 22 genes.
The model file names no subsystems; reactions are grouped by the subsystem or pathway that their identifiers have in BiGG, VMH, KEGG or MetaCyc, so a group may be only a fragment of its pathway.

- D-Ribose + ATP => ADP + H+ + ribose-5-phosphate in the cytosol. ATP:D-ribose 5-phosphotransferase (EC 2.7.1.15), encoded by WP_089982981.1 or WP_089983738.1 or WP_089982666.1 or WP_089983902.1.
- ribose-5-phosphate <=> D-Ribulose5-phosphate in the cytosol. D-ribose-5-phosphate aldose-ketose-isomerase (EC 5.3.1.6), encoded by WP_089982990.1 or WP_089982971.1 or WP_089983502.1.
- D-Ribulose5-phosphate <=> D-Xylulose5-phosphate in the cytosol. D-Ribulose-5-phosphate 3-epimerase (EC 5.1.3.1), encoded by WP_089982983.1 or WP_089984027.1.
- Glyceraldehyde3-phosphate + Sedoheptulose7-phosphate <=> ribose-5-phosphate + D-Xylulose5-phosphate in the cytosol. Sedoheptulose-7-phosphate:D-glyceraldehyde-3-phosphate glycolaldehyde transferase (EC 2.2.1.1), encoded by WP_089983723.1 or WP_089982469.1 or WP_089983724.1 or WP_089982467.1 or WP_089983072.1.
- ATP + ribose-5-phosphate <=> AMP + H+ + PRPP in the cytosol. ATP:D-ribose-5-phosphate diphosphotransferase (EC 2.7.6.1), encoded by WP_089983680.1 or WP_089984252.1.
- Formaldehyde + D-Ribulose5-phosphate <=> D-arabino-6-Phospho-hex-3-ulose in the cytosol. D-arabino-hex-3-ulose-6-phosphate formaldehyde-lyase (D-ribulose-5-phosphate-forming) (EC 4.1.2.43), encoded by WP_089982980.1.
- D-arabino-6-Phospho-hex-3-ulose => 6-O-phosphonato-beta-D-fructofuranose in the cytosol. D-arabino-hex-3-ulose-6-phosphate isomerase (EC 5.3.1.27), no gene assigned.
- ATP + 2-keto-3-deoxygluconate => 2-Keto-3-deoxy-6-phosphogluconate + ADP + H+ in the cytosol. ATP:2-dehydro-3-deoxy-D-gluconate 6-phosphotransferase (EC 2.7.1.178, 2.7.1.45), encoded by WP_089982905.1.
- deoxyribose-5-phosphate <=> Acetaldehyde + Glyceraldehyde3-phosphate in the cytosol. 2-deoxy-D-ribose-5-phosphate acetaldehyde-lyase (D-glyceraldehyde-3-phosphate-forming) (EC 4.1.2.4), encoded by WP_089984404.1.
- Sedoheptulose7-phosphate + Glyceraldehyde3-phosphate <=> D-fructose-6-phosphate + D-Erythrose4-phosphate in the cytosol. sedoheptulose-7-phosphate:D-glyceraldehyde-3-phosphate glyceronetransferase (EC 2.2.1.2), encoded by WP_089982868.1 or WP_089982465.1.
- ADP + H+ + deoxyribose-5-phosphate <=> ATP + Thyminose in the cytosol. Deoxyribokinase (EC 2.7.1.15), encoded by WP_089982981.1 or WP_089983738.1 or WP_089982666.1 or WP_089983902.1.
- NADP + 6-Phospho-D-gluconate => NADPH + CO2 + D-Ribulose5-phosphate in the cytosol. 6-Phospho-D-gluconate:NADP+ 2-oxidoreductase (decarboxylating) (EC 1.1.1.351, 1.1.1.44), encoded by WP_089982309.1.

Subsystem: Pentose phosphate pathway